Artificial in Homo sapiens
Subsystem of ecModel_batch (SysBioChalmers/EnzymeConstrained_humanModels), a genome-scale metabolic model of Homo sapiens. It holds 16 reactions.

- ATP + H2O => ADP + Pi in the cytosol. human_ATPMaintenance, no gene assigned.
- 0.0937 alanine + 0.0507 arginine + 0.04 asparagine + 0.04 aspartate + 0.0142 cysteine + 0.1118 glutamine + 0.1831 glycine + 0.0198 histidine + 0.0309 isoleucine + 0.0664 leucine + 0.0571 lysine + 0.0156 methionine + 0.029 phenylalanine + 0.0853 proline + 0.0491 serine + 0.0402 threonine + 0.0072 tryptophan + 0.019 tyrosine + 0.0471 valine => proteinPool in the cytosol. human_proteinPool, no gene assigned.
- glycogen + 6 proteinPool + 80 growthMaintenance + 0.1 human_RNAPool + 0.1 human_DNAPool + 0.3 lipidPool => biomass in the cytosol. HumanGrowth, no gene assigned.
- biomass [cytosol] => biomass [extracellular]. humanGrowthTransport, no gene assigned.
- ATP + H2O => ADP + Pi + growthMaintenance in the cytosol. human_GrowthMaintenance, no gene assigned.
- 0.3 dAMP + 0.2 dCMP + 0.2 dGMP + 0.3 dTMP => human_DNAPool in the cytosol. human_DNAPool, no gene assigned.
- 0.18 AMP + 0.3 CMP + 0.34 GMP + 0.18 UMP => human_RNAPool in the cytosol. human_RNAPool, no gene assigned.
- ATP + 2 palmitate + sn-glycerol-3-phosphate => AMP + PPi + phosphatidate in the cytosol. ApproxPhosphatidate, no gene assigned.
- CTP + phosphatidate => PPi + CDP-diacylglycerol in the cytosol. ApproxCDPdiacylglycerol, no gene assigned.
- serine + CDP-diacylglycerol => CMP + phosphatidylserine in the cytosol. ApproxPSerine, no gene assigned.
- 0.189 phosphatidylserine + 0.223 phosphatidylcholine + 0.588 phosphatidylethanolamine => phosphatidylPool in the cytosol. PhosphatidylPool, no gene assigned.
- 0.333 cholesterol + 0.333 phosphatidylPool + 0.333 fattyAcidPool => lipidPool in the cytosol. lipidPool, no gene assigned.
- choline + CDP-diacylglycerol => CMP + phosphatidylcholine in the cytosol. ApproxPCholine, no gene assigned.
- ethanolamine + CDP-diacylglycerol => CMP + phosphatidylethanolamine in the cytosol. ApproxPEthanolAmine, no gene assigned.
- H2O + 0.003 margaric acid + 0.126 myristic acid + 1.056 oleate + 1.308 palmitate + 0.222 palmitolate + 0.012 pentadecylic acid + sn-glycerol-3-phosphate + 0.27 stearate => Pi + fattyAcidPool in the cytosol. FattyAcidPool, no gene assigned.
Boundary reactions, extracellular, leaves the system: biomass.